Pathway: Sulfur metabolism - Bifidobacterium longum subsp. infantis ATCC 15697 (JGI)
KEGG pathway bln00920
Organism: Bifidobacterium longum subsp. infantis ATCC 15697 (JGI) (Prokaryotes > Bacteria > Actinomycetota > Bifidobacterium)
Derived from the reference map by orthology, which does not show that the pathway is active here.
Class: Metabolism > Energy metabolism

Sulfur is an essential element for life and the metabolism of organic sulfur compounds plays an important role in the global sulfur cycle. Sulfur occurs in various oxidation states ranging from +6 in sulfate to -2 in sulfide (H2S). Sulfate reduction can occur in both an energy consuming assimilatory pathway and an energy producing dissimilatory pathway. The assimilatory pathway, which is found in a wide range of organisms, produces reduced sulfur compounds for the biosynthesis of S-containing amino acids and does not lead to direct excretion of sulfide. In the dissimilatory pathway, which is restricted to obligatory anaerobic bacterial and archaeal lineages, sulfate (or sulfur) is the terminal electron acceptor of the respiratory chain producing large quantities of inorganic sulfide. Both pathways start from the activation of sulfate by reaction with ATP to form adenylyl sulfate (APS). In the assimilatory pathway APS is converted to 3'-phosphoadenylyl sulfate (PAPS) and then reduced to sulfite, and sulfite is further reduced to sulfide by the assimilatory sulfite reductase. In the dissimilatory pathway APS is directly reduced to sulfite, and sulfite is further reduced to sulfide by the dissimilatory sulfite reductase. The capacity for oxidation of sulfur is quite widespread among bacteria and archaea, comprising phototrophs and chemolithoautotrophs. The SOX (sulfur-oxidation) system is a well-known sulfur oxidation pathway and is found in both photosynthetic and non-photosynthetic sulfur-oxidizing bacteria. Green sulfur bacteria and purple sulfur bacteria carry out anoxygenic photosynthesis with reduced sulfur compounds such as sulfide and elemental sulfur, as well as thiosulfate (in some species with the SOX system), as the electron donor for photoautotrophic growth. In some chemolithoautotrophic sulfur oxidizers (such as Thiobacillus denitrificans), it has been suggested that dissimilatory sulfur reduction enzymes operate in the reverse direction, forming a sulfur oxidation pathway from sulfite to APS and then to sulfate.

Reactions:
  O-Succinyl-L-homoserine + Hydrogen sulfide => Succinate + L-Homocysteine. O-Succinyl-L-homoserine + Hydrogen sulfide <=> L-Homocysteine + Succinate (R01288, EC 2.5.1.48). Catalysed by cystathionine gamma-synthase: Blon_2003.
  Thiosulfate => Sulfite. Thiosulfate + Cyanide ion <=> Sulfite + Thiocyanate (R01931, EC 2.8.1.1). Catalysed by thiosulfate sulfurtransferase: Blon_1870.
  L-Homoserine => O-Succinyl-L-homoserine. Succinyl-CoA + L-Homoserine <=> CoA + O-Succinyl-L-homoserine (R01777, EC 2.3.1.46). Catalysed by homoserine O-succinyltransferase/O-acetyltransferase: Blon_0302.

Compounds on the reference map, across all species:
Acetate; Succinate; 3'-Phosphoadenylyl sulfate; Adenosine 3',5'-bisphosphate; Sulfate; L-Serine; Acetaldehyde; Sulfur; Sulfite; L-Cysteine; L-Homocysteine; Adenylyl sulfate; Taurine; L-Homoserine; Hydrogen sulfide; Thiosulfate; Methanethiol; Dimethyl sulfide; O-Acetyl-L-serine; O-Succinyl-L-homoserine; Trithionate; Tetrathionate; 2-(Methylthio)ethanesulfonate; S,S-Dimethyl-beta-propiothetin; 3-(Methylthio)propanoate; Dimethyl sulfone; Dimethyl sulfoxide; Methanesulfonic acid; Alkanesulfonate; Polysulfide; 3-(Methylthio)propanoyl-CoA; 3-(Methylthio)acryloyl-CoA
